Phospholipid Biosynthesis CL(14:0/16:0/14:0/18:1(9Z)) (SMP0655948)

Organism: Morganella morganii subsp. morganii KT
Category: Metabolite Pathway / Metabolic
Propagated by homology from SMP0001049

Summary:
Phospholipids are membrane components in E. coli. The major phospholipids of E. coli are phosphatidylethanolamine, phosphatidylglycerol, and cardiolipin. All phospholipids contain sn-glycerol-3-phosphate esterified with fatty acids at the sn-1 and sn-2 positions. The reaction starts from a glycerone phosphate (dihydroxyacetone phosphate) produced in glycolysis. The glycerone phosphate is transformed into an sn-glycerol 3-phosphate (glycerol 3 phosphate) by NADPH-driven glycerol-3-phosphate dehydrogenase. sn-Glycerol 3-phosphate is transformed to a 1-acyl-sn-glycerol 3-phosphate (lysophosphatidic acid). This can be achieved by an sn-glycerol-3-phosphate acyltransferase that interacts either with a long-chain acyl-CoA or with an acyl-[acp]. The 1-acyl-sn-glycerol 3-phosphate is transformed into a 1,2-diacyl-sn-glycerol 3-phosphate (phosphatidic acid) through a 1-acylglycerol-3-phosphate O-acyltransferase. This compound is then converted into a CPD-diacylglycerol through a CTP phosphatidate cytididyltransferase. CPD-diacylglycerol can be transformed either into an L-1-phosphatidylserine or an L-1-phosphatidylglycerol-phosphate through a phosphatidylserine synthase or a phosphatidylglycerophosphate synthase, respectively. The L-1-phosphatidylserine transforms into L-1-phosphatidylethanolamine through a phosphatidylserine decarboxylase. On the other hand, L-1-phosphatidylglycerol-phosphate gets transformed into an L-1-phosphatidyl-glycerol through a phosphatidylglycerophosphatase. These 2 products combine to produce a cardiolipin and an ethanolamine. The L-1 phosphatidyl-glycerol can also interact with cardiolipin synthase resulting in a glycerol and a cardiolipin.